Exchange/demand reaction in Mus musculus (part 2 of 2)
Subsystem of Mus musculus (SchroederLabWSU/ecMMU1868-TPS), a genome-scale metabolic model of Mus musculus. It holds 1785 reactions.

Boundary reactions, extracellular, leaves the system: Iron (Fe3+); Flavin Mononucleotide; Formyl-N-Acetyl-5-Methoxykynurenamine; Folate; Formate; N-Formimidoyl-L-Glutamate; D-Fructose; Iii3Fuc-Nlc6Cer; Lea Glycolipid; L-Fucose; (Gal)2 (GalNac)1 (Glc)1 (GlcNac)1 (LFuc)2 (Cer)1; Iv3-A-Neuac,Iii3-A-Fuc-Nlc4Cer; Iv3-A-Neu5Ac,Iii4-A-Fuc-Lc4Cer; Ley Glycolipid; V3Fuc,Iii3Fuc-Nlc6Cer; (Gal)4 (Glc)1 (GlcNac)3 (LFuc)3 (Cer)1; (Gal)3 (Glc)1 (GlcNac)2 (LFuc)3 (Cer)1; Leb Glycolipid; Lacto-N-Fucopentaosyl Iii Ceramide; (Gal)3 (Glc)1 (GlcNac)1 (LFuc)2 (Cer)1; Fucosyl Galactosylgloboside; Fumarate; fluvastatin; des-isopropyl-dihydro-fluvastatin-tetranor; des-isopropyl-dihydro-fluvastatin-tetranor-glucuronide; D-Glucose 1-Phosphate; Glycerophosphocholine; D-Galactose; Gal-GlcNac-Gal Globoside; D-Galactosamine; (Gal)3 (Glc)1 (GlcNac)1 (LFuc)1 (Cer)1; (Gal)4 (Glc)1 (GlcNac)2 (LFuc)1 (Cer)1; (Gal)6 (Glc)1 (GlcNac)3 (LFuc)2 (Cer)1; Gal-Gal-Gal-Gal-Gal-Glc-Cer; D-Galactosyl-N-Acylsphingosine; Galactitol; D-Glucosamine; Globoside; Glycocholic acid 3-sulfate; Glycochenodeoxycholic acid 3-sulfate; Glycocholate; N-Acetylneuraminosyl-D-Galactosyl-N-Acetyl-D-Galactosaminyl-(N-Acetylneuraminosyl)-D-Galactosyl-D-Glucosylceramide Dianion; Gd1Beta; Gd1C; GalNac-Beta1->4(Neuac-Alpha2->8Neuac2->3)Gal-Beta1->4Glc-Beta1->1'Cer; Gd3; Glycodeoxycholic acid 3-sulfate; Guanosine-5'-Diphosphate; glucuronide-conjugate of 3-methoxy-acetaminophen; D-Gluconate; D-Glucarate; D-Glucuronate; Beta Glucan-Glycocholate Complex; L-Glutamine; Glutaminyl-Asparaginyl-Glutamine; Glutaminyl-Histidyl-Histidine; Glutaminyl-Histidyl-Lysine; Glutaminyl-Lysyl-Lysine; Glutaminyl-Lysyl-Tryptophan; Glutaminyl-Prolyl-Glutamate; Glutaminyl-Tryptophanyl-Glutamate; Glutaminyl-Tyrosyl-Leucine; Beta Glucan-Taurocholic Acid Complex; Beta Glucan-Taurodeoxycholic Acid Complex; L-Glutamate; 5-L-Glutamyl-L-Alanine; Glutaminyl-Arginyl-Leucine; Glutaminyl-Asparaginyl-Leucine; Gamma-L-Glutamyl-L-Cysteine; Glutamyl-Glutamate; Glutamyl-Isoleucyl-Lysine; Glutamyl-Leucine; Glutamyl-Methionine; Glutamyl-Methioninyl-Histidine; D-Glucosyl-N-Acylsphingosine; Glutaconate; Glutamyl-Threonine; Glutamyl-Threonyl-Lysine; Glutamyl-Tryptophanyl-Alanine; Glyoxylate; Glycine; D-Glyceraldehyde; Glycine Betaine; Glycerol 2-Phosphate; Glycerol 3-Phosphate; D-Glycerate; (S)-Glycerate; Glycerol; Glycolate; Glycyl-Glycine; Glycogen, Structure 2 (Glycogenin-1,6-{7[1,4-Glc], 4[1,4-Glc]}); Glycogen, Structure 4 (Glycogenin-1,6-{2[1,4-Glc], [1,4-Glc]}); Glycogen, Structure 5 (Glycogenin-2[1,4-Glc]); Glycyl-Histidyl-Asparagine; Glycyl-Histidyl-Lysine; Glycylleucine; Glycyl-Lysyl-Cysteine; Glycyl-Lysyl-Phenylalanine; Glycyl-Phenylalanine; Glycylproline; Glycylsarcosine; Glycyl-Tyrosyl-Lysine; Glycyl-Valyl-Histidine; Gliclazide; Alpha-N-Acetylneuraminosyl-(2->3)-Beta-D-Galactosyl-(1->4)-Beta-D-Glucosylceramide; Guanosine-5'-Monophosphate; GlcNac-Alpha-1,4-Core 1; GlcNac-Alpha-1,4-Core 2; Gp1C; Gp1C Alpha; Glycophosphatidylinositol (Gpi) Signal Sequence (C-Terminal Peptide); Gq1B; Gq1Balpha; Guanosine; Gt1A; glucuronide-thiomethyl-acetaminophen conjugate; Glutathione Disulfide (Oxidized Glutathione); Reduced Glutathione; Guanosine-5'-Triphosphate; Guanine; Guanidinoacetic Acid; Glycoursodeoxycholic acid 3-sulfate; Gums; Guar Gum-Deoxyxholic Acid Complex; Guar Gum-Glycocholate Complex; Guar Gum-Taurocholic Acid Complex; Carbonic Acid; Hydrogen Peroxide; 3-Hydroxy-L-Kynurenine; Hyaluronan; Hyaluronan Biosynthesis, Precursor 1; Hyocholic acid-24glucuronide, HCA-24G; Hyocholic acid-6glucuronide, HCA-6G; Bicarbonate; Umbelliferone; L-Homocysteine; Hyodeoxycholic acid-24glucuronide, HDCA-24G; Hyodeoxycholic acid-6glucuronide, HDCA-6G; Hexadecanoate (N-C16:0); Hexadecenoate (N-C16:1); Palmitoleoyl-Carnitine; Trans-Hexadec-2-Enoyl Carnitine; High Density Lipoprotein; Heptadecanoyl Thanolamide (C17:0); 4-Hydroxyestradiol; Cerotic Acid; Hexadecenoyl Ethanolamide, C16:1-Ethanolamide (Delta 9); Hexadecanediocacid; (Z,Z,Z)-7,10,13-Hexadecatrienoic Acid; Hexanoyl-Glycine.

Boundary reactions, extracellular, leaves the system: Homogentisate; Histidyl-Arginyl-Cysteine; Histidyl-Arginyl-Serine; Histidyl-Aspartate; Histidyl-Cystyl-Cysteine; Histidyl-Glutaminyl-Alanine; Histidyl-Glutamate; Histidyl-Glutamyl-Glutamine; Histidyl-Lysyl-Lysine; Histidyl-Histidyl-Lysine; Histidyl-Lysyl-Alanine; Histidyl-Lysyl-Glutamate; Histidyl-Lysyl-Isoleucine; Histidyl-Lysyl-Threonine; Histidyl-Lysyl-Valine; Histidyl-Methionine; Histidyl-Methionyl-Glutamine; Histidyl-Phenylalanyl-Arginine; Histidyl-Prolyl-Lysine; Histamine; Histidyl-Tryptophanyl-Histidine; Homocarnosine; Homocitrulline; Hydroxy Nifedipine; L-Homoserine; Homovanillate; Margaric Acid; Trans-Delta-2-Heptadecanoic Acid; 4 Hydroxy Retinoic Acid; Heparan Sulfate Proteoglycan; 6 Alpha Hydroxy Taxol/ 6 Alpha Hydroxy Paclitaxel; Hexanoate (N-C6:0); Hypoxanthine; Hexanoyl Coenzyme A (N-C6:0Coenzyme A); Hyocholic acid; gamma-Muricholate; Hypotaurine; Iodide; ibuprofen-R; ibuprofen-S; ibuprofen acyl glucuronide; Isochenodeoxycholic acid; 3beta,7alpha-Dihydroxy-5beta-cholanic acid; Isocitric Acid; Intermediate Density Lipoprotein; L-Iduronate; Inosine-5'-Diphosphate; Isoleucyl-Arginyl-Isoleucine; Isoleucyl-Asparaginyl-Histidine; Isolecyl-Aspartate; Isolecyl-Glutaminyl-Glutamate; Isolecyl-Glycyl-Arginine; Isolecyl-Prolyl-Lysine; Isolecyl-Seryl-Arginine; Isolecyl-Tryptophanyl-Tyrosine; Imidazol-4-Ylacetate; Inosine-5'-Monophosphate; Indole-3-Acetate; Myo-Inositol; Inosine; Isochenodeoxycholic acid; 3beta,7alpha,12alpha-Trihydroxy-5beta-cholanic acid; 3'-hydroxy-iso-delta-4',5'-hydroxy acid form of lovastatin; Isomaltose, Brachiose; Itaconic Acid; Iinosine-5'-Triphosphate; Isovaleryl Carnitine; 2-Keto-3-Deoxy-D-Glycero-D-Galactononic Acid; Keratan Sulfate I, Degradation Product 1; Keratan Sulfate I; Keratan Sulfate Ii (Core 2-Linked); Keratan Sulfate Ii (Core 4-Linked); Kynurenic Acid; (S)-Lactate; Lanosterol; Lithocholic acid-24glucuronide, CDCA-24G; Lithocholic acid-3glucuronide, CDCA-3G; Lithocholic acid 3-sulfate; Lactose; Low Density Lipoprotein; Leucyl-Alanyl-Arginine; Leucyl-Asparaginyl-Aspartate; Leucyl-Aspartyl-Lysine; Leucyl-Glycine; Leukotriene A4; Leukotriene B4; W-Carboxy Leukotriene B4; W-Hydroxyl Leukotriene B4; Leukotriene C4; Leukotriene D4; Leukotriene E4; Leukotriene F4; Leucylleucine; Leucyl-Leucyl-Tryptophan; Leucyl-Proline; Leucyl-Prolyl-Arginine; Leucyl-Seryl-Tryptophan; Leucyl-Tryptophan; Leucyl-Tryptophanyl-Arginine; Leucyl-Tyrosyl-Tyrosine; Leucyl-Valine; Lignocerate; Limonene; Linoleoyl Ethanolamide; Lipoate; Linoelaidic Acid (All Trans C18:2); 6Z,9Z-Octadecadienoylcarnitine; Linoleate; Linoleyl Carnitine; Alpha-Linolenate; Gamma-Linolenate; Lipoamide; Losartan-E3174/ losartan-M6; Losartan-N1-glucuronide; Losartan; Losartan-M1; Losartan-M2; Losartan-M4 (glucuronide derivative); Losartan-M5; Losartan-N2-glucuronide / Losartan-M7; lovastatin lactone form; lovastatin-hydroxyacid form; Lysyl-Arginyl-Leucine; Lysyl-Cysteinyl-Histidine; Lysyl-Glutaminyl-Phenylalanine; Lysyl-Glutamyl-Glutamate; Lysyl-Lysyl-Lysine; Lysyl-Phenylalanyl-Isoleucine; Lysyl-Tryptophanyl-Arginine; Lysyl-Tyrosyl-Isoleucine; Lysyl-Valyl-Phenylalanine; Lysyl-Valyl-Tryptophan; M3Gacpail Prot Heparan Sulfate; Monoacylglycerol 2; 1-Arachidonoyl Glycerol; 1-Linoleoylglycerol; 1-Oleoylglycerol; 1-Palmitoylglycerol; 1-Stearoylglycerol; (S)-Malate; Malonyl Coenzyme A; Maltose; Maltoheptaose; Maltohexaose; Maltopentaose; Maltotriose; Maltotetraose; D-Mannose; Midazolam; Midazolam-glucuronide; Melatonin; ({[(mannosyl),(phosphoethanolaminyl)]-dimannosyl},{phosphoethanolaminyl})-mannosyl-glucosaminyl-acylphosphatidylinositol-Protein (M4B); Methanol.

Boundary reactions, extracellular, leaves the system: Metanephrine; acetaminophen-mercapturate-conjugate/N-acetyl-cysteine-acetaminophen; 3-Mercaptolactate-Cysteine Disulfide; Methionyl-Arginyl-Leucine; Methionyl-Asparaginyl-Tyrosine; Methionyl-Glutaminyl-Tyrosine; Methionyl-Glycyl-Arginine; Methionyl-Histidyl-Lysine; Methyl-Succinate; Methionyl-Methionyl-Isoleucine; Methionyl-Phenylalanyl-Arginine; Methionyl-Tryptophanyl-Phenylalanine; (R)-Mevalonate; Methyl-hydroxy-gliclazide; N(Tele)-Methylhistaminium; 1D-Myo-Inositol 1-Phosphate; 5,10-Methylenetetrahydrofolate; Methylammonium; Menaquinone-10; Menaquinone-11; Menaquinone-7; Menaquinone-8; Menaquinone-9; Methylglyoxal; Mevalonate-Lactone; N-Acetyl-Beta-D-Glucosaminyl-1,2-Alpha-D-Mannosyl-1,3-(N-Acetyl-Beta-D-Glucosaminyl-1,2-Alpha-D-Mannosyl-1,6)-(N-Acetyl-Beta-D-Glucosaminyl-1,4)-Beta-D-Mannosyl-1,4-N-Acetyl-Beta-D-Glucosaminyl-R; ((N-Acetyl-D-Glucosaminyl)5-(Alpha-D-Mannosyl)2-Beta-D-Mannosyl-Diacetylchitobiosyl)-L-Asparagine (Protein); N(8)-Acetylspermidine; Nicotinate; N-Acetylvanilalanine; Nicotinamide Adenine Dinucleotide; Nicotinamide Adenine Dinucleotide Phosphate; Nicotinamide; N-desmethyl-rosuvastatin; Nifedipine; acid metabolite of nifedipine; lactone form of nifedipine; Nitropyridine metabolite of nifedipine; hydroxy metabolite of nifedipine; Nicotinate D-Ribonucleotide; Nifedipine; Nitrite; Nitric Oxide; L-Normetanephrine; Naphthalene; Norepinephrine; Sulfate Derivative Of Norepinephrine; Nervonic Acid; N-(Omega)-Hydroxyarginine; Superoxide; Oxaloacetate; 9-O-Acetylated Gd3; 9-O-Acetylated Gt3; Octadecanoate (N-C18:0); Octadecenoate (N-C18:1); Octanoate (N-C8:0); L-Oleoylcarnitine; Hydroxide Ion; Oleoyl Ethanolamide; Omeprazole; Naphthalene Epoxide; D-Ornithine; Ornithine; Orotidine 5'-Phosphate; Orotate; Oxalate; oxypurinol-1-riboside; oxypurinol-7-riboside; oxypurinol; Phosphatidate; Phenylacetate; 1-Alkyl 2-Acteylglycerol 3-Phosphocholine; 1-Arachidonoylglycerophosphoinositol; 1-Palmitoylglycerophosphoinositol; 1-Stearoylglycerophosphoinositol; Pantetheine 4-Phosphate; 2-Linoleoylglycerophosphocholine; 2-Oleoylglycerophosphocholine; 2-Palmitoylglycerophosphocholine; 2-Stearoylglycerophosphocholine; Phosphatidylcholine; 1-Arachidonoyl-Glycero-3-Phosphocholine; 1-Docosahexaenoylglycerophosphocholine; 1-Eicosadienoylglycerophosphocholine (Delta 11,14); 1-Eicosatrienoylglycerophosphocholine (Delta 11, 14, 17); 1-Heptadecanoylglycerophosphocholine; 1-Linoleoylglycerophosphocholine (Delta 9,12); 1-Myristoylglycerophosphocholine; 1-Octadeca-Trienoylglycerophosphocholine, Sn1-Lpc (18:3, Delta 6, 9, 12); 1-Octadeca-Trienoylglycerophosphocholine, Sn1-Lpc (18:3, Delta 9, 12, 15); 1-Nonadecanoylglycerophosphocholine, Sn1-Lpc (19:0); 1-Eicosenoylglycerophosphocholine (Delta 11) ,Sn1-Lpc (20:1); 1-Dihomo-Linolenoylglycerophosphocholine (20:3, Delta 8, 11, 14), Lysopc A C20:3; 1-Eicosatetraenoylglycerophosphocholine (Delta 8, 11, 14, 17), Sn1-Lpc (20:4); 1-Eicosapentenoylglycerophosphocholine (Delta 5, 8, 11, 14, 17), Sn1-Lpc (20:5); 1-Docosatetraenoylglycerophosphocholine (Delta 7, 10, 13, 16), Sn1-Lpc (22:4); 1-Docosapentenoylglycerophosphocholine (Delta 4, 7, 10, 13, 16), Sn1-Lpc (22:5)-W6; 1-Docosapentenoylglycerophosphocholine (Delta 7, 10, 13, 16, 19), Sn1-Lpc (22:5)-W3; 1-Docosahexenoylglycerophosphocholine (Delta 4, 7, 10, 13, 16, 19), Sn1-Lpc (22:6); 1-Lignocericylglycerophosphocholine (24:0), Lysopc A C24; Lysopc A C26:1 (Delta 5); Lysopc A C28:1 (Delta 5); Lysopc A C28:0; Lysophosphatidylcholine pool, average acyl composition; 1-Oleoylglycerophosphocholine (Delta 9); 1-Palmitoylglycerophosphocholine; 1-Palmitoleoylglycerophosphocholine (Delta 9); 1-Stearoylglycerophosphocholine; Erythro-5-Hydroxy-L-Lysine; Phosphocreatine; P-Cresol; O-Propanoylcarnitine; P-Cresol Sulfate; 1-Didecanoylglycerophosphoethanolamine (C12:0 Pe); 1-Tridecanoylglycerophosphoethanolamine (C13:0 Pe); 1-Myristoylglycerophosphoethanolamine (C14:0 Pe); 1-Pentadecanoylglycerophosphoethanolamine (C15:0 Pe); 1-Hexadecenoylglycerophosphoethanolamine (C16:1 Pe, Delta 9); 1-Heptadecanoylglycerophosphoethanolamine (C17:0 Pe); 1-Eicosatrienoylglycerophosphoethanolamine (Delta 11, 14, 17), Lpe (20:3); 1-Docosatetraenoyglycerophosphoethanolamine (22:4, Delta 7, 10, 13, 16); 1-Docosahexenoylglyceroethanolamine (Delta 4, 7, 10, 13, 16, 19), Lpe (22:6); 2-Linoleoylglycerophosphoethanolamine; Phosphatidylethanolamine; 1-Arachidonoyl-Sn-Glycero-3-Phosphoethanolamine; Pectin; Pectin-Deoxycholic Acid Complex; Pectin-Glycocholate Complex; Pectin-Taurocholic Acid Complex; 1-Dihomo-Linolenoylglycerophosphoethanolamine (20:3, Delta 8, 11, 14); 1-Linoleoylglycerophosphoethanolamine (Delta 9,12); Pentadecanoyl Thanolamide (C15:0); 1-Oleoylglycerophosphoethanolamine (Delta 9); Phosphoenolpyruvate; 1-Palmitoylglycerophosphoethanolamine; Peptidyl-L-Lysine; Perillyl Alcohol; 1-Stearoylglycerophosphoethanolamine; Phosphatidylglycerol; Phenylacetylglycine; (2S)-4-Carbamoyl-2-(2-Phenylacetamido)Butanoate; Phenylacetylglycine; Phenylalanyl-Asparaginyl-Methionine; Phenylalanyl-Aspartate; Phenylalanyl-Glutaminyl-Phenylalanine; Phenylalanyl-Leucine; Phenylalanyl-Leucyl-Aspartate; Phenylalanyl-Leucyl-Histidine; Phenylalanyl-Lysyl-Alanine; Phenylalanyl-Lysyl-Proline.

Boundary reactions, extracellular, leaves the system: Protoheme; Phenylalanyl-Phenylalanine; Phenylalanyl-Phenylalaninyl-Asparagine; Phenylalanyl-Phenylalaninyl-Threonine; Phenylalanyl-Prolyl-Arginine; Phenylalanyl-Seryl-Tryptophan; Phenylalanyl-Threonyl-Lysine; Phenylalanyl-Tryptophanyl-Leucine; Phenylalanyl-Tyrosine; Phenylalanyl-Tyrosinyl-Glutamine; Phenylalanyl-Tyrosinyl-Lysine; Phenyllactate; Phylloquinone; Keto-Phenylpyruvate; Phytanate; Palmitoylethanolamide; L-Palmitoylcarnitine; Propionate; Porphobilinogen; Diphosphate; Propionyl-Glycine; Protoporphyrin; Pregnenolone; Pregnenolone Sulfate; Progesterone; Pristanic Acid; L-Proline; Prolyl-Arginyl-Aspartate; Prolyl-Arginyl-Cysteine; Prolyl-Asparaginyl-Cysteine; Prolyl-Cysteine; des-isoproylpropionic-acid-fluvastatin; Prolyl-Glutaminyl-Proline; Prolyl-Glutamatsyl-Lysine; L-Prolinylglycine; Prolyl-Histidine; Prolyl-Histidyl-Tyrosine; Prolyl-Leucyl-Arginine; Prolyl-Lysyl-Proline; Prolyl-Phenylalanine; Prolyl-Prolyl-Arginine; Prolyl-Prolyl-Proline; Prostaglandin D2; Prostaglandin E1; Prostaglandin E2; Prostaglandin F2Alpha; Prostaglandin H2; Prostaglandin I2; Prolyl-Tryptophanyl-Lysine; Prolyl-Tryptophanyl-Threonine; Prolyl-Valyl-Glutamine; 5-Phospho-Alpha-D-Ribose 1-Diphosphate; Phosphatidylserine; O-Phospho-L-Serine; Psyllium; Psillium-Glycocholic Acid Complex; Psyllium-Taurocholic Acid Complex; Psyllium-Taurodeoxycholic Acid Complex; Pentadecanoic Acid; Putrescine; Pantetheine; pitavastatin; pitavastatin-lactone; pitavastatin-M13; pitavastatin-M3; pravastatin; pravastatin glucuronide; Pyridoxamine; Pyridoxal 5-Phosphate; Pyridoxal; Pyruvate; Ubiquinone-10; Ubiquinol-10; Quinolinic Acid; D-Ribulose; D-Ribitol; Fatty Acid Retinol; Retinal; 9-Cis-Retinol; 11-Cis-Retinol; Retinol; Retinoyl Glucuronide; D-Ribose; rosuvastatin; rosuvastatin-5S-lactone; Pa6; De-Fuc Form Of Pa6 (Wo Peptide Linkage); De-Fuc Form Of Pa6; sulphate-conjugate-3-methoxy-acetaminophen; Sialyl-Tn Antigen; L-Saccharopinate; Sarcosine; D-Sorbitol; Sebacicacid; L-Serine; Seryl-Arginyl-Alanine; Seryl-Arginyl-Tryptophan; Seryl-Cysteinyl-Arginine; Seryl-Glycyl-Glutamate; Seryl-Lysyl-Histidine; Seryl-Phenylalanyl-Lysine; Seryl-Tryptophanyl-Histidine; (S)-3-Sulfonatolactate; S-Sulfo-L-Cysteine; simvastatin lactone form; simvastatin dihydroxy acid form; Sulfite; Sphingosylphosphorylcholine; (2S,3R)-2-Azaniumyl-3-Hydroxyoctadecyl Phosphate; Sphinganine; Sphingosine; Sm (D18:0/24:1), Sphingomyelin; Sm (D18:1/14:0), Sphingomyelin; Sm (D18:1/15:0), Sphingomyelin; Sm (D18:1/16:1), Sphingomyelin; Sm (D18:1/16:0), Sphingomyelin; Sm (D18:1/17:0), Sphingomyelin; Sm (D18:1/18:1), Sphingomyelin; Sm (D18:1/18:0), Sphingomyelin; Sm (D18:1/20:1), Sphingomyelin; Sm (D18:1/20:0), Sphingomyelin; Sm (D18:1/21:0), Sphingomyelin; Sm (D18:1/22:1), Sphingomyelin; Sm (D18:1/22:0), Sphingomyelin; Sm (D18:1/23:0), Sphingomyelin; Sm (D18:0/24:0), Sphingomyelin; Sm (D18:0/25:0), Sphingomyelin; Sphingomyelin; Sphingosine 1-Phosphate; Spermidine; Spermine; Squalene; Serotonin; sulphate-conjugate of thiomethyl-acetaminophen; O-Octadecanoyl-R-Carnitine; Stearoyl Ethanolamide; Starch, Structure 1 (1,6-{7[1,4-Glc], 4[1,4-Glc]}); Starch, Structure 2 (1,6-{2[1,4-Glc], [1,4-Glc]}); Stearidonic Acid C18:4, N-3; Suberic Acid; Suberyl-Glycine; Succinylacetone; Succinate; Sucrose; Succinic Semialdehyde; sulphate-conjugate-acetaminophen; Tacrolimus; D-Tagatose; Triglyceride; Taurine.

Boundary reactions, extracellular, leaves the system: taurine conjugate of S-ibuprofen; Paclitaxel; Taurocholic acid 3-sulfate; Taurochenodeoxycholic acid 3-sulfate; Taurocholic acid; Thiocyanate; Taurodeoxycholic acid 3-sulfate; Taurochenodeoxycholate; Taurodeoxycholic Acid; Tetradecadienoyl Carnitine; Cia-5,8, Tetradecadienoic Acid; C14:0-Ethanolamide, Tetradecanoyl Ethanolamide; Tetradecenoyl Carnitine; 6Z,9Z,12Z,15Z,18Z,21Z-Tetracosahexaenoic Acid; 9Z,12Z,15Z,18Z,21Z-Tetracosapentaenoic Acid; 6Z,9Z,12Z,15Z,18Z-Tetracosapentaenoic Acid; 9Z,12Z,15Z,18Z-Tetracosatetraenoic Acid; 5,6,7,8-Tetrahydrobiopterin; 3Alpha,7Alpha,12Alpha-Trihydroxy-5Beta-Cholestanoate; 7Z,10Z-Hexadecadienoic Acid; 5,6,7,8-Tetrahydrofolate; Thiamin Monophosphate; Thiamine-Triphosphate; Threonyl-Arginyl-Tyrosine; Threonyl-Asparaginyl-Tyrosine; threo-isomer of fluvastain; Threonyl-Glutaminyl-Glutamate; Threonyl-Glutaminyl-Tyrosine; Threonyl-Histidinyl-Histidine; Threonyl-Isoleucyl-Arginine; Threonyl-Methionyl-Arginine; L-Threonate; Threonyl-Phenylalanyl-Arginine; Threonyl-Seryl-Arginine; Threonyl-Threonyl-Arginine; Threonyl-Tyrosyl-Methionine; Thymine; Thymidine; Taurohyocholic acid; N-(3alpha,6alpha,7alpha-Trihydroxy-5beta-cholan-24-oyl)taurine; L-Thyroxine; Tiglyl Glycine; trans-lactone-fluvastatin; Torasemide; Torasemide-M1; Torasemide-M3; Torasemide-M5; N6,N6,N6-Trimethyl-L-Lysine; Timnodonic Acid C20:5, N-3; Tolbutamide; Trehalose; Tridecanoyl Thanolamide (C13:0); 3,3,5-Triiodo-L-Thyronine; Triiodothyronine Sulfate; triol metabolite of pravastatin; Tryptophanyl-Alanyl-Proline; Tryptophanyl-Arginyl-Alanine; Tryptophanyl-Aspartyl-Aspartate; Tryptophanyl-Glutaminyl-Glutamine; Tryptophanyl-Glutamyl-Glycine; Tryptophanyl-Glutamyl-Leucine; Tryptophanyl-Glutamyl-Proline; Tryptophanyl-Glutamyl-Tyrosine; Tryptophanyl-Glycyl-Aspartate; Tryptophanyl-Glycyl-Leucine; Tryptophanyl-Glycyl-Phenylalanine; Tryptophanyl-Glycyl-Valine; Tryptophanyl-Histidyl-Methionine; Tryptophanyl-Isoleucyl-Lysine; Tryptophanyl-Isoleucyl-Tryptophan; Tryptophanyl-Leucyl-Valine; Tryptophanyl-Lysine; Tryptophanyl-Methionyl-Arginine; Tryptophanyl-Methionyl-Valine; Tryptophanyl-Phenylalanine; Tryptophanyl-Prolyl-Glycine; Tryptophanyl-Prolyl-Leucine; Tryptophanyl-Prolyl-Valine; Tryptophanyl-Seryl-Tyrosine; Tryptophanyl-Threonyl-Glutamate; Tryptophanyl-Threonyl-Isoleucine; Tryptophanyl-Threonyl-Tyrosine; Tryptophanyl-Tyrosyl-Glutamine; Tryptophanyl-Tyrosyl-Tyrosine; Tryptophanyl-Valyl-Aspartate; Tryptamine; thiomethyl-sulphoxide-acetaminophen-glucuronide; thiomethyl-sulphoxide-acetaminophen-sulphate; Testosterone; Testosterone 3-Glucosiduronic Acid; Testosterone Sulfate; Thiosulfate; Tetradecanoic Acid; 9E-Tetradecenoic Acid (N-C14:1); Tetradecenoylcarnitine(5); Tauroursodeoxycholic acid 3-sulfate; Thromboxane A2; Thromboxane B2; Tyramine; Tyramine O-Sulfate; L-Tyrosine; Tyrosyl-Alanine; Tyrosyl-Alaninyl-Phenylalanine; Tyrosyl-Arginyl-Glutamate; Tyrosyl-Arginyl-Serine; Tyrosyl-Aspartyl-Arginine; Tyrosyl-Cysteinyl-Glycine; Tyrosyl-Cysteinyl-Threonine; Tyrosyl-Glutamate; Tyrosyl-Leucyl-Arginine; Tyrosyl-Phenylalanyl-Tyrosine; Tyrosyl-Threonine; Tyrosyl-Tryptophanyl-Phenylalanine; Tyrosyl-Tyrosine; Tyrosyl-Valyl-Methionine; Ursocholic acid; 3alpha,7beta,12alpha-Trihydroxy-5beta-cholan-24-oic acid; 3alpha,7beta,12alpha-Trihydroxy-5beta-cholanic acid; 7beta-Hydroxyisocholic acid; 7-Epicholic acid; Ursodeoxycholic acid 3-sulfate; Uridine Diphosphate; Uridine-5'-Diphosphate-Glucose; Uridine-5'-Diphosphate-D-Galactose; Uridine-5'-Diphosphate-Glucuronate; Uridine-5'-Monophosphate; Uracil; Urate; Urocanate; Urea; Uridine; Uridine-5'-TrIphosphate; Vaccenic Acid; Valyl-Arginyl-Glycine; Valyl-Histidyl-Asparagine; Valyl-Leucyl-Phenylalanine; Valyl-Lysyl-Tyrosine; Valyl-Phenylalanyl-Arginine; Valyl-Prolyl-Tryptophan; Valyl-Seryl-Arginine; Valyl-Tryptophanyl-Phenylalanine; Valyl-Tryptophanyl-Valine; Valyl-Valine; Vanil-Lactate; Calciol; W-Hydroxyl Arachidonic Acid; Omega Hydroxy Dodecanoate (N-C12:0); Omega Hydroxy Hexadecanoate (N-C16:0); W Hydroxy Testosterone; Omega Hydroxy Tetradecanoate (N-C14:0); Xanthine; Xanthylic Acid; (24S)-24-Hydroxycholesterol; 25-Hydroxycholesterol; 27-Hydroxycholesterol.

Boundary reactions, extracellular, leaves the system: 5Beta-Cholestane-3Alpha,7Alpha,26-Triol; 7Alpha-Hydroxycholest-4-En-3-One; 7Alpha,12Alpha-Dihydroxycholest-4-En-3-One; 1-Vaccenoyl-Cholesterol, Cholesterol-Ester (18:1, Delta 11); 1-Linoleoyl-Cholesterol, Cholesterol-Ester (18:2, Delta 9, 12); 1-Gamma-Linolenoyl-Cholesterol, Cholesterol-Ester (18:3, Delta 6, 9, 12); Cholesteryl Arachidonate, Cholesterol-Ester (20:4, Delta 5,8,11,14); 1-Timnodnoyl-Cholesterol, Cholesterol-Ester (20:5, Delta 5,8,11,14,17); Cholesteryl Docosahexanoate, Cholesterol-Ester (22:6, Delta 4,7,10,13,16,19); (24S)-7Alpha,24-Dihydroxycholesterol; 7Alpha,25-Dihydroxycholesterol; 7Alpha,27-Dihydroxycholesterol; Xanthosine; Aldehydo-D-Xylose; Xylitol; D-Xylulose; L-Xylulose; (+)-Gama-Tocopherol; Zinc.

Boundary reactions, extracellular, both ways: Calcium; Chloride; D-Glucose; Water; Proton; L-Histidine; L-Isoleucine; Potassium; L-Leucine; L-Lysine; L-Methionine; Sodium; Ammonium; Oxygen; L-Phenylalanine; Orthophosphate; (R)-Pantothenate; Pyridoxine; All-Trans-Retinoate; Riboflavin; Sulfate; Thiamin; L-Threonine; L-Tryptophan; L-Valine.

Boundary reactions, extracellular, closed by default: (R)-Lactate.